Anaplasma_marginale_str._St._Maries_SEED_model (yw595/SEED): Arginine Biosynthesis
Organism: Anaplasma marginale str. St. Maries
3 reactions and 3 genes.

reaction | equation | compartment | EC | gene rule | PMID
N2-Acetyl-L-ornithine:2-oxoglutarate aminotransferase | 2-Oxoglutarate + N-Acetylornithine <-> L-Glutamate + 2-Acetamido-5-oxopentanoate | cytosol | 2.6.1.11 | peg.485 | -
Carbamoyl-phosphate:L-ornithine carbamoyltransferase | Ornithine + Carbamoylphosphate -> Phosphate + 2 H+ + Citrulline | cytosol | 2.1.3.3 | peg.864 | -
ATP:N-acetyl-L-glutamate 5-phosphotransferase | ATP + H+ + N-Acetyl-L-glutamate <-> ADP + n-acetylglutamyl-phosphate | cytosol | 2.7.2.8 | peg.160 | -